Biosynthesis of secondary metabolites - Mycoplasmopsis californica HAZ160_1
KEGG pathway mcm01110
Organism: Mycoplasmopsis californica HAZ160_1 (Prokaryotes > Bacteria > Mycoplasmatota > Mycoplasmopsis)
The steps and any description are KEGG's general ones. This genome's genes are matched to them by orthology.
Only part of this genome's gene assignments is listed here.
Class: Pathway map

## Reactions
- Glycine <=> L-Serine. 5,10-Methylenetetrahydrofolate + Glycine + H2O <=> Tetrahydrofolate + L-Serine (R00945, EC 2.1.2.1). Catalysed by glycine hydroxymethyltransferase: glyA (MCAL160_0269).
- Glycine <=> Ammonia. Glycine + Tetrahydrofolate + NAD+ <=> 5,10-Methylenetetrahydrofolate + Ammonia + CO2 + NADH + H+ (R01221, EC 1.4.1.27). Catalysed by dihydrolipoyl dehydrogenase: lpd (MCAL160_0691), lpd (MCAL160_1028).
- 5-Amino-6-(5'-phospho-D-ribitylamino)uracil <=> 5-Amino-6-(1-D-ribitylamino)uracil. 5-Amino-6-(5'-phospho-D-ribitylamino)uracil + H2O <=> 5-Amino-6-(1-D-ribitylamino)uracil + Orthophosphate (R07280, EC 3.1.3.104). Catalysed by 5-amino-6-(5-phospho-D-ribitylamino)uracil phosphatase: cof (MCAL160_0123).
- Riboflavin <=> FMN. ATP + Riboflavin <=> ADP + FMN (R00549, EC 2.7.1.26). Catalysed by riboflavin kinase / FMN adenylyltransferase: ribF (MCAL160_0666).
- FMN <=> FAD. ATP + FMN <=> Diphosphate + FAD (R00161, EC 2.7.7.2). Catalysed by riboflavin kinase / FMN adenylyltransferase: ribF.
- Indoleglycerol phosphate <=> Indole. Indoleglycerol phosphate <=> Indole + D-Glyceraldehyde 3-phosphate (R02340, EC 4.2.1.20). Catalysed by tryptophan synthase beta chain: trpB (MCAL160_0806).
- L-Methionine <=> S-Adenosyl-L-methionine. Orthophosphate + Diphosphate + S-Adenosyl-L-methionine <=> ATP + L-Methionine + H2O (R00177, EC 2.5.1.6). Catalysed by S-adenosylmethionine synthetase: metK (MCAL160_0695).
- Indoleglycerol phosphate <=> L-Tryptophan. L-Serine + Indoleglycerol phosphate <=> L-Tryptophan + D-Glyceraldehyde 3-phosphate + H2O (R02722, EC 4.2.1.20). Catalysed by tryptophan synthase beta chain: trpB.
- Acetaldehyde <=> Acetate. Acetaldehyde + NAD+ + H2O <=> Acetate + NADH + H+ (R00710, EC 1.2.1.3). Catalysed by aldehyde dehydrogenase (NAD+): aldH (MCAL160_0072).
- Pyruvate <=> Phosphoenolpyruvate. ATP + Pyruvate <=> ADP + Phosphoenolpyruvate (R00200, EC 2.7.1.40). Catalysed by pyruvate kinase: pykF (MCAL160_0568).
- Pyruvate <=> Acetyl-CoA. Pyruvate + CoA + NAD+ <=> Acetyl-CoA + CO2 + NADH + H+ (R00209, EC 1.2.1.104). Catalysed by pyruvate dehydrogenase E1 component subunit alpha: acoA (MCAL160_0140); pyruvate dehydrogenase E1 component subunit beta: acoB (MCAL160_0142); dihydrolipoyl dehydrogenase: lpd; pyruvate dehydrogenase E2 component (dihydrolipoyllysine-residue acetyltransferase): aceF (MCAL160_1018).
- 2-Oxoglutarate <=> Succinyl-CoA. 2-Oxoglutarate + CoA + NAD+ <=> Succinyl-CoA + CO2 + NADH + H+ (R08549, EC 1.2.1.105). Catalysed by dihydrolipoyl dehydrogenase: lpd.
- 3-Phospho-D-glycerate <=> 3-Phospho-D-glyceroyl phosphate. ATP + 3-Phospho-D-glycerate <=> ADP + 3-Phospho-D-glyceroyl phosphate (R01512, EC 2.7.2.3). Catalysed by phosphoglycerate kinase: pgk (MCAL160_0599).
- 2-Phospho-D-glycerate <=> Phosphoenolpyruvate. 2-Phospho-D-glycerate <=> Phosphoenolpyruvate + H2O (R00658, EC 4.2.1.11). Catalysed by enolase 1/2/3: eno (MCAL160_0700).
- 2-Phospho-D-glycerate <=> 3-Phospho-D-glycerate (R01518, EC 5.4.2.12). Catalysed by 2,3-bisphosphoglycerate-independent phosphoglycerate mutase: pgm (MCAL160_0047).
- Links D-Glyceraldehyde and D-Glycerate. D-Glyceraldehyde + NAD+ + H2O <=> D-Glycerate + NADH + H+ (R01752, EC 1.2.1.3). Catalysed by aldehyde dehydrogenase (NAD+): aldH.
- Phosphatidate <=> CDP-diacylglycerol. CTP + Phosphatidate <=> Diphosphate + CDP-diacylglycerol (R01799, EC 2.7.7.41). Catalysed by phosphatidate cytidylyltransferase: cdsA (MCAL160_0936).
- Phosphatidate <=> 1-Acyl-sn-glycerol 3-phosphate. Phosphatidate + CoA <=> 1-Acyl-sn-glycerol 3-phosphate + Acyl-CoA (R02241, EC 2.3.1.51). Catalysed by 1-acyl-sn-glycerol-3-phosphate acyltransferase: plsC (MCAL160_0092).
- sn-Glycerol 3-phosphate <=> Glycerone phosphate. sn-Glycerol 3-phosphate + NAD+ <=> Glycerone phosphate + NADH + H+ (R00842, EC 1.1.1.94). Catalysed by glycerol-3-phosphate dehydrogenase (NAD(P)+): gpsA (MCAL160_0234).
- sn-Glycerol 3-phosphate <=> Glycerone phosphate. sn-Glycerol 3-phosphate + NADP+ <=> Glycerone phosphate + NADPH + H+ (R00844, EC 1.1.1.94). Catalysed by glycerol-3-phosphate dehydrogenase (NAD(P)+): gpsA.
- sn-Glycerol 3-phosphate <=> 1-Acyl-sn-glycerol 3-phosphate. Acyl phosphate + sn-Glycerol 3-phosphate <=> 1-Acyl-sn-glycerol 3-phosphate + Orthophosphate (R12241, EC 2.3.1.275). Catalysed by acyl phosphate:glycerol-3-phosphate acyltransferase: ygiH (MCAL160_0189).
- D-Ribulose 5-phosphate <=> D-Xylulose 5-phosphate (R01529, EC 5.1.3.1). Catalysed by ribulose-phosphate 3-epimerase: rpe (MCAL160_0777).
- D-Fructose 1,6-bisphosphate <=> Glycerone phosphate + D-Glyceraldehyde 3-phosphate (R01068, EC 4.1.2.13). Catalysed by fructose-bisphosphate aldolase, class II: fba (MCAL160_0937).
- D-Glyceraldehyde 3-phosphate <=> Glycerone phosphate (R01015, EC 5.3.1.1). Catalysed by triosephosphate isomerase (TIM): tpiA (MCAL160_0602).
- D-Glyceraldehyde 3-phosphate <=> 3-Phospho-D-glyceroyl phosphate. D-Glyceraldehyde 3-phosphate + Orthophosphate + NAD+ <=> 3-Phospho-D-glyceroyl phosphate + NADH + H+ (R01061, EC 1.2.1.12). Catalysed by glyceraldehyde 3-phosphate dehydrogenase (phosphorylating): gapA (MCAL160_0726).
- D-Glyceraldehyde 3-phosphate + D-Fructose 6-phosphate <=> D-Erythrose 4-phosphate + D-Xylulose 5-phosphate. D-Fructose 6-phosphate + D-Glyceraldehyde 3-phosphate <=> D-Erythrose 4-phosphate + D-Xylulose 5-phosphate (R01067, EC 2.2.1.1). Catalysed by transketolase: tktA (MCAL160_0612).
- D-Glyceraldehyde 3-phosphate + Sedoheptulose 7-phosphate <=> D-Xylulose 5-phosphate + D-Ribose 5-phosphate. Sedoheptulose 7-phosphate + D-Glyceraldehyde 3-phosphate <=> D-Ribose 5-phosphate + D-Xylulose 5-phosphate (R01641, EC 2.2.1.1). Catalysed by transketolase: tktA.
- D-Ribose 5-phosphate <=> 5-Phospho-alpha-D-ribose 1-diphosphate. ATP + D-Ribose 5-phosphate <=> AMP + 5-Phospho-alpha-D-ribose 1-diphosphate (R01049, EC 2.7.6.1). Catalysed by ribose-phosphate pyrophosphokinase: prsA (MCAL160_0952).
- D-Ribose 5-phosphate <=> D-Ribulose 5-phosphate (R01056, EC 5.3.1.6). Catalysed by ribose 5-phosphate isomerase B: rpi (MCAL160_0087).
- 2-Oxoadipate <=> Glutaryl-CoA. 2-Oxoadipate + CoA + NAD+ <=> Glutaryl-CoA + CO2 + NADH + H+ (R01933, EC 1.2.1.-). Catalysed by dihydrolipoyl dehydrogenase: lpd.
- Indole <=> L-Tryptophan. L-Serine + Indole <=> L-Tryptophan + H2O (R00674, EC 4.2.1.20). Catalysed by tryptophan synthase beta chain: trpB.
- D-Glucose 1-phosphate <=> alpha-D-Glucose 6-phosphate (R00959, EC 5.4.2.2). Catalysed by phosphoglucomutase: manB (MCAL160_0859).
- alpha-D-Glucose 6-phosphate <=> beta-D-Glucose 6-phosphate (R02739, EC 5.3.1.9). Catalysed by glucose-6-phosphate isomerase: pgi1 (MCAL160_0662), pgi2 (MCAL160_0663).
- alpha-D-Glucose 6-phosphate <=> beta-D-Fructose 6-phosphate (R02740, EC 5.3.1.9). Catalysed by glucose-6-phosphate isomerase: pgi1, pgi2.
- alpha-D-Glucose 6-phosphate <=> D-Fructose 6-phosphate (R13199, EC 5.3.1.9). Catalysed by glucose-6-phosphate isomerase: pgi1, pgi2.
- D-Glucose 1-phosphate <=> D-Glucose 6-phosphate (R08639, EC 5.4.2.2). Catalysed by phosphoglucomutase: manB.
- D-Glucose 6-phosphate <=> D-Fructose 6-phosphate (R00771, EC 5.3.1.9). Catalysed by glucose-6-phosphate isomerase: pgi1, pgi2.
- Aminofructose 6-phosphate <=> Iminoerythrose 4-phosphate. Aminofructose 6-phosphate + D-Ribose 5-phosphate <=> Iminoerythrose 4-phosphate + Sedoheptulose 7-phosphate (R06590, EC 2.2.1.1). Catalysed by transketolase: tktA.
- AMP <=> ADP. ATP + AMP <=> 2 ADP (R00127, EC 2.7.4.3). Catalysed by adenylate kinase: adk (MCAL160_0617).
- Xanthosine 5'-phosphate <=> Xanthine. Xanthosine 5'-phosphate + Diphosphate <=> Xanthine + 5-Phospho-alpha-D-ribose 1-diphosphate (R02142, EC 2.4.2.8). Catalysed by hypoxanthine phosphoribosyltransferase: hpt (MCAL160_0203).
- Xanthosine <=> Xanthine. Xanthosine + Orthophosphate <=> Xanthine + alpha-D-Ribose 1-phosphate (R02297, EC 2.4.2.1). Catalysed by purine-nucleoside phosphorylase: deoD (MCAL160_0246).
- (S)-Lactate <=> Pyruvate. (S)-Lactate + NAD+ <=> Pyruvate + NADH + H+ (R00703, EC 1.1.1.27). Catalysed by L-lactate dehydrogenase: mdh (MCAL160_0733).
- Ethanol <=> Acetaldehyde. Ethanol + NAD+ <=> Acetaldehyde + NADH + H+ (R00754, EC 1.1.1.1). Catalysed by alcohol dehydrogenase, propanol-preferring: adhP (MCAL160_0735).
- Apo-[acyl-carrier protein] <=> Acyl-carrier protein. CoA + Apo-[acyl-carrier protein] <=> Adenosine 3',5'-bisphosphate + Acyl-carrier protein (R01625, EC 2.7.8.7). Catalysed by holo-[acyl-carrier protein] synthase: acpS (MCAL160_0091).
- UDP-glucose <=> D-Glucose 1-phosphate. UTP + D-Glucose 1-phosphate <=> Diphosphate + UDP-glucose (R00289, EC 2.7.7.9). Catalysed by UTP--glucose-1-phosphate uridylyltransferase: rfbA (MCAL160_0163).
- Enzyme N6-(dihydrolipoyl)lysine + NAD+ <=> Enzyme N6-(lipoyl)lysine + NADH + H+ (R07618, EC 1.8.1.4). Catalysed by dihydrolipoyl dehydrogenase: lpd.

## Other genes on the map
- plsX (MCAL160_0218): phosphate acyltransferase [K03621; EC 2.3.1.274]
